L-leucine degradation V (oxidative Stickland reaction) in an organism or community that the file does not name
Subsystem of filtered-Reactions.tbl (DriesClose/Validation-PaRMMoSaHN), a genome-scale metabolic model of an organism or community that the file does not name. It holds 3 reactions and 1 gene.

1. L-Leucine:2-oxoglutarate aminotransferase, EC 2.6.1.42
   2-Oxoglutarate + L-Leucine <-> L-Glutamate + 4MOP  (cytosol)
   Genes: HFBJIN_05660
   KEGG R01090; MetaNetX MNXR96229

2. L-Valine:2-oxoglutarate aminotransferase, EC 2.6.1.42
   2-Oxoglutarate + L-Valine <-> L-Glutamate + 3-Methyl-2-oxobutanoate  (cytosol)
   Genes: HFBJIN_05660
   KEGG R01214; MetaNetX MNXR96230

3. L-Isoleucine:2-oxoglutarate aminotransferase, EC 2.6.1.42
   2-Oxoglutarate + L-Isoleucine <-> L-Glutamate + 3MOP  (cytosol)
   Genes: HFBJIN_05660
   KEGG R02199; MetaNetX MNXR96228